# beta-Alanine metabolism - Microcystis sp. BLCC-F210
KEGG pathway mibl00410
Organism: Microcystis sp. BLCC-F210 (Prokaryotes > Bacteria > Cyanobacteriota > Microcystis)
Genes are placed on KEGG's reference pathway by orthology. The organism may not use every step.
Only part of this genome's gene assignments is listed here.
Class: Metabolism > Metabolism of other amino acids

[Reactions]
  L-Aspartate => beta-Alanine. L-Aspartate <=> beta-Alanine + CO2 (R00489, EC 4.1.1.11). Catalysed by aspartate 1-decarboxylase: panD (ACE3JL_10950).
